SRR9220394.asm1 (Gibbons-Lab/2021_microbiome_course_data): PHAs Metabolism
Organism: an organism or community that the file does not name
22 reactions and 1 gene.
The model file names no subsystems; reactions are grouped by the subsystem or pathway that their identifiers have in BiGG, VMH, KEGG or MetaCyc, so a group may be only a fragment of its pathway.

- (R)-3-Hydroxyoctanoyl-[acyl-carrier protein] + CoA <-> Acyl carrier protein + (R)-Hydroxyoctanoyl-CoA in the cytosol. 3 Hydroxyacyl ACPCoA Transacylase, no gene assigned. MetaNetX MNXR94875.
- 3-Oxooctanoyl-CoA + H+ + NADPH <-> (R)-Hydroxyoctanoyl-CoA + NADP+ in the cytosol. 3R  3 Hydroxyacyl CoANADP oxidoreductase (EC 1.1.1.36), encoded by k141_522_43. MetaNetX MNXR104024.
- 3-Oxodecanoyl-CoA + H+ + NADPH <-> (R)-Hydroxydecanoyl-CoA + NADP+ in the cytosol. 3R  3 Hydroxyacyl CoANADP oxidoreductase (EC 1.1.1.36), encoded by k141_522_43. MetaNetX MNXR104020.
- 3-Oxododecanoyl-CoA + H+ + NADPH <-> (R)-3-Hydroxydodecanoyl-CoA + NADP+ in the cytosol. R  Hydroxyacyl CoANADP oxidoreductase, encoded by k141_522_43. Rhea 45848, 45849; MetaNetX MNXR104021.
- 3 oxo 5Z dodedecenyl CoA + H+ + NADPH <-> (R)-Hydroxydodecanoyl-5-en-CoA + NADP+ in the cytosol. R  Hydroxyacyl CoANADP oxidoreductase, encoded by k141_522_43.
- 3 oxo 6Z dodedecenyl CoA + H+ + NADPH <-> 3 hydroxy 6Z dodedecenyl CoA + NADP+ in the cytosol. R  Hydroxyacyl CoANADP oxidoreductase, encoded by k141_522_43.
- 3-Oxotetradecanoyl-CoA + H+ + NADPH <-> (R)-3-hydroxytetradecanoyl-coa + NADP+ in the cytosol. 3R  3 Hydroxyacyl CoANADP oxidoreductase (EC 1.1.1.36), encoded by k141_522_43. MetaNetX MNXR104022.
- 3 oxo 5Z tetradecenyl CoA + H+ + NADPH <-> 3 hydroxy 5Z tetradecenyl CoA + NADP+ in the cytosol. R  Hydroxyacyl CoANADP oxidoreductase, encoded by k141_522_43.
- 3 oxo 7Z tetradecenyl CoA + H+ + NADPH <-> (R)-3-hydroxy-cis-myristol-7-eoyl-CoA + NADP+ in the cytosol. R  Hydroxyacyl CoANADP oxidoreductase, encoded by k141_522_43.
- 3 oxo 5Z 8Z tetradec dienyl CoA + H+ + NADPH <-> 3 hydroxy 5Z 8Z tetradecedienyl CoA + NADP+ in the cytosol. R  Hydroxyacyl CoANADP oxidoreductase, encoded by k141_522_43.
- 3-Oxohexanoyl-CoA + H+ + NADPH <-> (R)-Hydroxyhexanoyl-CoA + NADP+ in the cytosol. 3R  3 Hydroxyacyl CoANADP oxidoreductase (EC 1.1.1.36), encoded by k141_522_43. MetaNetX MNXR104023.
- (R)-Hydroxyhexanoyl-CoA <-> H2O + Trans-Hex-2-enoyl-CoA in the cytosol. 3 hydroxyacyl Coa dehydratase   3R  3 hydroxyhexanoyl CoA, no gene assigned.
- 3 oxoheptanoyl CoA + H+ + NADPH <-> 3 Hydroxyheptanoyl CoA + NADP+ in the cytosol. 3R  3 Hydroxyacyl CoANADP oxidoreductase, encoded by k141_522_43.
- 3 Oxononanoyl CoA + H+ + NADPH <-> 3 Hydroxynonanoyl CoA + NADP+ in the cytosol. 3R  3 Hydroxyacyl CoANADP oxidoreductase, encoded by k141_522_43.
- 3 Oxophenyldecanoyl CoA + H+ + NADPH <-> 3 Hydroxyphenyldecanoyl CoA + NADP+ in the cytosol. R  Hydroxyacyl CoANADP oxidoreductase, encoded by k141_522_43.
- 3 Oxophenylbutanoyl CoA + H+ + NADPH <-> 3 Hydroxyphenylbutanoyl CoA + NADP+ in the cytosol. R  Hydroxyacyl CoANADP oxidoreductase, encoded by k141_522_43.
- 3 Oxophenylpentanoyl CoA + H+ + NADPH <-> 3 Hydroxyphenylpentanoyl CoA + NADP+ in the cytosol. R  Hydroxyacyl CoANADP oxidoreductase, encoded by k141_522_43.
- 3 Oxophenylhexanoyl CoA + H+ + NADPH <-> 3 Hydroxyphenylhexanoyl CoA + NADP+ in the cytosol. R  Hydroxyacyl CoANADP oxidoreductase, encoded by k141_522_43.
- 3 Oxophenylheptanoyl CoA + H+ + NADPH <-> 3 Hydroxyphenylheptanoyl CoA + NADP+ in the cytosol. R  Hydroxyacyl CoANADP oxidoreductase, encoded by k141_522_43.
- 3 Oxophenyloctanoyl CoA + H+ + NADPH <-> 3 Hydroxyphenyloctanoyl CoA + NADP+ in the cytosol. R  Hydroxyacyl CoANADP oxidoreductase, encoded by k141_522_43.
- 3 Oxophenylnonanoyl CoA + H+ + NADPH <-> 3 Hydroxyphenylnonanoyl CoA + NADP+ in the cytosol. R  Hydroxyacyl CoANADP oxidoreductase, encoded by k141_522_43.
- 3 Oxo 6 acetylthiohexanoyl CoA + H+ + NADPH <-> 3 Hydroxy 6 acetylthiohexanoyl CoA + NADP+ in the cytosol. R  Hydroxyacyl CoANADP oxidoreductase, encoded by k141_522_43.